One subsystem of bin1 (pavan-kumar-s/community_modelling), a genome-scale metabolic model of an organism or community that the file does not name: 44 reactions and 29 genes.

1. 2,5-dioxopentanoate:NADP+ 5-oxidoreductase, EC 1.2.1.3, 1.1.1.70
   H2O + NADP + 2,5-Dioxopentanoate <-> 2 H+ + 2-Oxoglutarate + NADPH  (cytosol)
   Genes: NODE_1_898772_900193 or NODE_1_812523_814019 or NODE_1_1200312_1198969 or NODE_11_68682_67147 or NODE_18_38505_39989 or NODE_18_48292_49734 or NODE_2_64487_62970 or NODE_2_403450_401999 or NODE_2_480556_482028 or NODE_3_359885_358416 or NODE_3_53840_52395 or NODE_3_333738_335219 or NODE_5_69304_67850 or NODE_5_43685_45118 or NODE_7_271530_272981
   KEGG R00264; MetaNetX MNXR106443

2. Acetaldehyde:NAD+ oxidoreductase, EC 1.2.1.5
   H2O + NAD + Acetaldehyde -> 2 H+ + NADH + Acetate  (cytosol)
   Genes: NODE_1_898760_900190 or NODE_1_812523_814019 or NODE_1_1200318_1198972 or NODE_1_904058_902646 or NODE_11_68682_67147 or NODE_18_38505_39989 or NODE_18_48292_49737 or NODE_2_64487_62970 or NODE_2_403450_401999 or NODE_2_480556_482028 or NODE_3_359894_358437 or NODE_3_53876_52401 or NODE_3_333738_335219 or NODE_5_69304_67850 or NODE_5_43760_45118
   KEGG R00710; MetaNetX MNXR95749

3. 3-aminopropanal:NAD+ oxidoreductase, EC 1.2.1.5
   2 H+ + NADH + beta-Alanine <-> H2O + NAD + 3-Aminopropanal  (cytosol)
   Genes: NODE_1_898760_900190 or NODE_1_812523_814019 or NODE_1_1200318_1198972 or NODE_1_904058_902646 or NODE_11_68682_67147 or NODE_18_38505_39989 or NODE_18_48292_49737 or NODE_2_64487_62970 or NODE_2_403450_401999 or NODE_2_480556_482028 or NODE_3_359894_358437 or NODE_3_53876_52401 or NODE_3_333738_335219 or NODE_5_69304_67850 or NODE_5_43760_45118
   KEGG R00904; MetaNetX MNXR95748

4. D-Glyceraldehyde:NAD+ oxidoreductase, EC 1.2.1.3, 1.1.1.70
   H2O + NAD + D-Glyceraldehyde -> 2 H+ + NADH + Glycerate  (cytosol)
   Genes: NODE_1_898772_900193 or NODE_1_812523_814019 or NODE_11_68682_67147 or NODE_18_38505_39989 or NODE_18_48292_49734 or NODE_2_64487_62970 or NODE_2_403450_401999 or NODE_2_480556_482028 or NODE_3_359885_358416 or NODE_3_53876_52401 or NODE_3_333738_335219 or NODE_5_69304_67850
   KEGG R01752; MetaNetX MNXR100310

5. 4-Aminobutyraldehyde:NAD+ oxidoreductase, EC 1.2.1.3, 1.1.1.70
   H2O + NADP + 4-Aminobutanal -> 2 H+ + NADPH + GABA  (cytosol)
   Genes: NODE_1_898772_900193 or NODE_1_812523_814019 or NODE_11_68682_67147 or NODE_18_38505_39989 or NODE_18_48292_49734 or NODE_2_64487_62970 or NODE_2_403450_401999 or NODE_2_480556_482028 or NODE_3_359885_358416 or NODE_3_53876_52401 or NODE_3_333738_335219 or NODE_5_69304_67850
   KEGG R01986; MetaNetX MNXR94991

6. Tryptamine:oxygen oxidoreductase(deaminating)(flavin-containing), EC 1.4.3.4, 1.4.3.9
   H2O + O2 + Tryptamine -> H2O2 + NH3 + Indoleacetaldehyde  (cytosol)
   Genes: NODE_1_816970_816386 or NODE_1_817012_815132
   KEGG R02173; MetaNetX MNXR104952

7. Indole-3-acetaldehyde:NAD+ oxidoreductase, EC 1.2.1.3, 1.1.1.70
   H2O + NAD + Indoleacetaldehyde <-> 2 H+ + NADH + Indoleacetate  (cytosol)
   Genes: NODE_1_898772_900193 or NODE_1_812523_814019 or NODE_11_68682_67147 or NODE_18_38505_39989 or NODE_18_48292_49734 or NODE_2_64487_62970 or NODE_2_403450_401999 or NODE_2_480556_482028 or NODE_3_359885_358416 or NODE_3_53876_52401 or NODE_3_333738_335219 or NODE_5_69304_67850
   KEGG R02678; MetaNetX MNXR95744

8. Tyramine:oxygen oxidoreductase(deaminating)(flavin-containing), EC 1.4.3.4, 1.4.3.9
   H2O + O2 + Tyramine -> H2O2 + NH3 + 4-Hydroxyphenylacetaldehyde  (cytosol)
   Genes: NODE_1_816970_816386 or NODE_1_817012_815132
   KEGG R02382; MetaNetX MNXR104996

9. 4-Hydroxyphenylacetaldehyde:NAD+ oxidoreductase, EC 1.2.1.5
   H2O + NAD + 4-Hydroxyphenylacetaldehyde <-> 2 H+ + NADH + 4-Hydroxyphenylacetate  (cytosol)
   Genes: NODE_1_812523_814019 or NODE_1_898769_900193 or NODE_1_904058_902646 or NODE_1_1200318_1198972 or NODE_11_68682_67147 or NODE_18_38505_39989 or NODE_18_48292_49737 or NODE_2_64478_62970 or NODE_2_403450_401999 or NODE_2_480556_482028 or NODE_3_359912_358443 or NODE_3_333738_335219 or NODE_3_53840_52395 or NODE_5_69322_67883 or NODE_5_43760_45118
   MetaNetX MNXR95004

10. 4-hydroxyphenylacetate,NADH:oxygen oxidoreductase (3-hydroxylating), EC 1.14.14.9, 1.14.13.3
   H+ + O2 + NADH + 4-Hydroxyphenylacetate -> H2O + NAD + Homoprotocatechuate  (cytosol)
   Genes: NODE_5_62343_60784
   MetaNetX MNXR95019

11. 3,4-Dihydroxyphenylacetaldehyde:NAD+ oxidoreductase, EC 1.2.1.5
   H2O + NAD + Protocatechuatealdehyde <-> 2 H+ + NADH + Homoprotocatechuate  (cytosol)
   Genes: NODE_1_898769_900193 or NODE_1_812523_814019 or NODE_1_904058_902646 or NODE_1_1200318_1198972 or NODE_11_68682_67147 or NODE_18_38505_39989 or NODE_18_48292_49737 or NODE_2_64487_62970 or NODE_2_403450_401999 or NODE_2_480556_482028 or NODE_3_359912_358443 or NODE_3_53876_52401 or NODE_3_333738_335219 or NODE_5_69304_67850 or NODE_5_43760_45118
   KEGG R03300; MetaNetX MNXR94831

12. Aminoacetone:oxygen oxidoreductase(deaminating)(flavin-containing), EC 1.4.3.4, 1.4.3.9
   H2O + O2 + Aminoacetone -> H2O2 + NH3 + 2-Oxopropanal  (cytosol)
   Genes: NODE_1_816970_816386 or NODE_1_817012_815132
   KEGG R02529; MetaNetX MNXR95149

13. 4-[(1R)-2-Amino-1-hydroxyethyl]-1,2-benzenediol:oxygen oxidoreductase(deaminating)(flavin-containing), EC 1.4.3.4, 1.4.3.9
   H2O + O2 + Arterenol -> H2O2 + NH3 + 3,4-Dihydroxymandelaldehyde  (cytosol)
   Genes: NODE_1_816970_816386
   KEGG R02532; MetaNetX MNXR94988

14. 3,4-Dihydroxymandelaldehyde:NAD+ oxidoreductase, EC 1.2.1.5
   H2O + NAD + 3,4-Dihydroxymandelaldehyde <-> 2 H+ + NADH + Dihydroxymandelic acid  (cytosol)
   Genes: NODE_1_898760_900190 or NODE_1_812523_814019 or NODE_1_1200318_1198972 or NODE_1_904058_902646 or NODE_11_68682_67147 or NODE_18_38505_39989 or NODE_18_48292_49737 or NODE_2_64487_62970 or NODE_2_403450_401999 or NODE_2_480556_482028 or NODE_3_359894_358437 or NODE_3_53876_52401 or NODE_3_333738_335219 or NODE_5_69304_67850 or NODE_5_43760_45118
   KEGG R04882; MetaNetX MNXR109188

15. 4-aminobutanal:NAD+ 1-oxidoreductase, EC 1.2.1.19, 1.5.1.35
   H2O + NAD + 4-Aminobutanal -> 2 H+ + NADH + GABA  (cytosol)
   Genes: NODE_1_898772_900193 or NODE_1_812523_814019 or NODE_11_68682_67147 or NODE_18_38505_39989 or NODE_18_48292_49734 or NODE_2_64487_62970 or NODE_2_403450_401999 or NODE_2_480556_482028 or NODE_3_359885_358416 or NODE_3_53876_52401 or NODE_3_333738_335219 or NODE_5_69304_67850
   KEGG R02549; MetaNetX MNXR95191

16. Phenethylamine:oxygen oxidoreductase (deaminating), EC 1.4.3.4, 1.4.3.9
   H2O + O2 + Phenethylamine -> H2O2 + NH3 + alpha-Tolualdehyde  (cytosol)
   Genes: NODE_1_816970_816386 or NODE_1_817012_815132
   KEGG R02613; MetaNetX MNXR102461

17. 5-Hydroxytryptamine:oxygen oxidoreductase(deaminating)(flavin-containing), EC 1.4.3.4, 1.4.3.9
   H2O + O2 + Serotonin -> H2O2 + NH3 + 5-Hydroxyindoleacetaldehyde  (cytosol)
   Genes: NODE_1_816970_816386
   KEGG R02908; MetaNetX MNXR95082

18. 5-Hydroxyindoleacetaldehyde:NAD+ oxidoreductase, EC 1.2.1.3, 1.1.1.70
   H2O + NAD + 5-Hydroxyindoleacetaldehyde <-> 2 H+ + NADH + 5-Hydroxyindoleacetate  (cytosol)
   Genes: NODE_1_898772_900193 or NODE_1_812523_814019 or NODE_11_68682_67147 or NODE_18_38505_39989 or NODE_18_48292_49734 or NODE_2_64487_62970 or NODE_2_403450_401999 or NODE_2_480556_482028 or NODE_3_359885_358416 or NODE_3_53876_52401 or NODE_3_333738_335219 or NODE_5_69304_67850
   KEGG R04903; MetaNetX MNXR109205

19. 4-[(1R)-1-Hydroxy-2-(methylamino)ethyl]-1,2-benzenediol:oxygen oxidoreductase(deaminating)(flavin-containing), EC 1.4.3.4, 1.4.3.9
   H2O + O2 + L-Adrenaline -> H2O2 + 3,4-Dihydroxymandelaldehyde + Methanamine  (cytosol)
   Genes: NODE_1_816970_816386
   KEGG R02919; MetaNetX MNXR107825

20. 2-Propyn-1-al:NAD+ oxidoreductase, EC 1.2.1.3, 1.1.1.70
   H2O + NAD + 2-Propyn-1-al <-> 2 H+ + NADH + Propynoate  (cytosol)
   Genes: NODE_1_898772_900193 or NODE_1_812523_814019 or NODE_11_68682_67147 or NODE_18_38505_39989 or NODE_18_48292_49734 or NODE_2_64487_62970 or NODE_2_403450_401999 or NODE_2_480556_482028 or NODE_3_359885_358416 or NODE_3_53876_52401 or NODE_3_333738_335219 or NODE_5_69304_67850
   KEGG R02940; MetaNetX MNXR107839

21. D-Glucuronolactone:NAD+ oxidoreductase, EC 1.2.1.3, 1.1.1.70
   2 H2O + NAD + Glucurone -> 3 H+ + NADH + D-Glucarate  (cytosol)
   Genes: NODE_1_898772_900193 or NODE_1_812523_814019 or NODE_11_68682_67147 or NODE_18_38505_39989 or NODE_18_48292_49734 or NODE_2_64487_62970 or NODE_2_403450_401999 or NODE_2_480556_482028 or NODE_3_359885_358416 or NODE_3_53876_52401 or NODE_3_333738_335219 or NODE_5_69304_67850
   KEGG R02957; MetaNetX MNXR95753

22. 4-Trimethylammoniobutanal:NAD+ 1-oxidoreductase, EC 1.2.1.3, 1.1.1.70
   H2O + NAD + 4-Trimethylammoniobutanal <-> 2 H+ + NADH + gamma-butyrobetaine  (cytosol)
   Genes: NODE_1_898772_900193 or NODE_1_812523_814019 or NODE_1_1200318_1198972 or NODE_11_68682_67147 or NODE_18_38505_39989 or NODE_18_48292_49734 or NODE_2_64487_62970 or NODE_2_403450_401999 or NODE_2_480556_482028 or NODE_3_359885_358416 or NODE_3_53840_52395 or NODE_3_333738_335219 or NODE_5_69304_67850 or NODE_5_43760_45118
   KEGG R03283; MetaNetX MNXR108074

23. 3-Hydroxyphenylacetate,NADH:oxygen oxidoreductase (3-hydroxylating), EC 1.14.14.9, 1.14.13.3
   H+ + O2 + NADH + 3-Hydroxyphenylacetate -> H2O + NAD + Homoprotocatechuate  (cytosol)
   Genes: NODE_5_62343_60784
   KEGG R03299; MetaNetX MNXR94899

24. (S)-Methylmalonate semialdehyde:NAD+ oxidoreductase, EC 1.2.1.3, 1.1.1.70
   H2O + NAD + 3-Oxo-2-methylpropanoate <-> 2 H+ + NADH + Methylmalonate  (cytosol)
   Genes: NODE_1_898772_900193 or NODE_1_812523_814019 or NODE_11_68682_67147 or NODE_18_38505_39989 or NODE_18_48292_49734 or NODE_2_64487_62970 or NODE_2_403450_401999 or NODE_2_480556_482028 or NODE_3_359885_358416 or NODE_3_53876_52401 or NODE_3_333738_335219 or NODE_5_69304_67850

25. N-Acetylputrescine:oxygen oxidoreductase(deaminating)(flavin-containing), EC 1.4.3.4, 1.4.3.9
   H2O + O2 + N-Acetylputrescine -> H2O2 + NH3 + N4-Acetylaminobutanal  (cytosol)
   Genes: NODE_1_816970_816386
   KEGG R04025; MetaNetX MNXR95900

26. N4-Acetylaminobutanal:NAD+ oxidoreductase, EC 1.2.1.3, 1.1.1.70
   H2O + NAD + N4-Acetylaminobutanal <-> 2 H+ + NADH + 4-Acetamidobutanoate  (cytosol)
   Genes: NODE_1_898772_900193 or NODE_1_812523_814019 or NODE_11_68682_67147 or NODE_18_38505_39989 or NODE_18_48292_49734 or NODE_2_64487_62970 or NODE_2_403450_401999 or NODE_2_480556_482028 or NODE_3_359885_358416 or NODE_3_53876_52401 or NODE_3_333738_335219 or NODE_5_69304_67850
   KEGG R05050; MetaNetX MNXR101805

27. Imidazole acetaldehyde:NAD+ oxidoreductase, EC 1.2.1.3, 1.1.1.70
   H2O + NAD + Imidazole acetaldehyde <-> 2 H+ + NADH + 4-Imidazoleacetate  (cytosol)
   Genes: NODE_1_898772_900193 or NODE_1_812523_814019 or NODE_11_68682_67147 or NODE_18_38505_39989 or NODE_18_48292_49734 or NODE_2_64487_62970 or NODE_2_403450_401999 or NODE_2_480556_482028 or NODE_3_359885_358416 or NODE_3_53876_52401 or NODE_3_333738_335219 or NODE_5_69304_67850
   KEGG R04065; MetaNetX MNXR95745

28. 4-(2-Aminoethyl)-1,2-benzenediol:oxygen oxidoreductase(deaminating)(flavin-containing), EC 1.4.3.4, 1.4.3.9
   H2O + O2 + Dopamine -> H2O2 + NH3 + Protocatechuatealdehyde  (cytosol)
   Genes: NODE_1_816970_816386 or NODE_1_817012_815132
   KEGG R04300; MetaNetX MNXR94989

29. 3alpha,7alpha-Dihydroxy-5beta-cholestan-26-al:NAD+ oxidoreductase, EC 1.2.1.3, 1.1.1.70
   H2O + NAD + 3alpha,7alpha-Dihydroxy-5beta-cholestan-26-al <-> 2 H+ + NADH + 3alpha,7alpha-Dihydroxy-5beta-cholestanate  (cytosol)
   Genes: NODE_1_898772_900193 or NODE_1_812523_814019 or NODE_11_68682_67147 or NODE_18_38505_39989 or NODE_18_48292_49734 or NODE_2_64487_62970 or NODE_2_403450_401999 or NODE_2_480556_482028 or NODE_3_359885_358416 or NODE_3_53876_52401 or NODE_3_333738_335219 or NODE_5_69304_67850
   KEGG R04506; MetaNetX MNXR108934

30. N-Methylhistamine:oxygen oxidoreductase (deaminating) (copper-containing), EC 1.4.3.4, 1.4.3.9
   H2O + O2 + 3-Methylhistamine -> H2O2 + NH3 + Methylimidazoleacetaldehyde  (cytosol)
   Genes: NODE_1_816970_816386
   KEGG R04674; MetaNetX MNXR109037

31. 3-Methoxytyramine:oxygen oxidoreductase (deaminating) (copper-containing), EC 1.4.3.4, 1.4.3.9
   H2O + O2 + 3-Methoxytyramine -> H2O2 + NH3 + 3-Methoxy-4-hydroxyphenylacetaldehyde  (cytosol)
   Genes: NODE_1_816970_816386
   KEGG R04890; MetaNetX MNXR94931

32. L-Normetanephrine:oxygen oxidoreductase (deaminating) (copper-containing), EC 1.4.3.4, 1.4.3.9
   H2O + O2 + L-Normetanephrine -> H2O2 + NH3 + 3-Methoxy-4-hydroxyphenylglycolaldehyde  (cytosol)
   Genes: NODE_1_816970_816386
   KEGG R04893; MetaNetX MNXR109198

33. 3-Methoxy-4-hydroxyphenylglycolaldehyde:NAD+ oxidoreductase, EC 1.2.1.5
   H2O + NAD + 3-Methoxy-4-hydroxyphenylglycolaldehyde <-> 2 H+ + NADH + Vanillylmandelic acid  (cytosol)
   Genes: NODE_1_898760_900190 or NODE_1_812523_814019 or NODE_1_1200318_1198972 or NODE_1_904058_902646 or NODE_11_68682_67147 or NODE_18_38505_39989 or NODE_18_48292_49737 or NODE_2_64487_62970 or NODE_2_403450_401999 or NODE_2_480556_482028 or NODE_3_359894_358437 or NODE_3_53876_52401 or NODE_3_333738_335219 or NODE_5_69304_67850 or NODE_5_43760_45118
   KEGG R04891; MetaNetX MNXR109196

34. L-Metanephrine:oxygen oxidoreductase (deaminating) (flavin-containing), EC 1.4.3.4, 1.4.3.9
   H2O + O2 + L-Metanephrine -> H2O2 + Methanamine + 3-Methoxy-4-hydroxyphenylglycolaldehyde  (cytosol)
   Genes: NODE_1_816970_816386
   KEGG R04894; MetaNetX MNXR109199

35. 3-Hydroxykynurenamine:oxygen oxidoreductase(deaminating)(flavin-containing), EC 1.4.3.4, 1.4.3.9
   O2 + 3-Hydroxykynurenamine -> H2O2 + NH3 + Quinoline-4,8-diol  (cytosol)
   Genes: NODE_1_816970_816386
   KEGG R04907; MetaNetX MNXR94907

36. 5-Hydroxykynurenamine:oxygen oxidoreductase(deaminating)(flavin-containing), EC 1.4.3.4, 1.4.3.9
   O2 + 5-Hydroxykynurenamine -> H2O2 + NH3 + Quinoline-4,6-diol  (cytosol)
   Genes: NODE_1_816970_816386

37. Chloroacetaldehyde:NAD+ oxidoreductase, EC 1.2.1.3, 1.1.1.70
   H2O + NAD + 2-Chloroethanal <-> 2 H+ + NADH + Chloroacetic acid  (cytosol)
   Genes: NODE_1_898772_900193 or NODE_1_812523_814019 or NODE_11_68682_67147 or NODE_18_38505_39989 or NODE_18_48292_49734 or NODE_2_64487_62970 or NODE_2_403450_401999 or NODE_2_480556_482028 or NODE_3_359885_358416 or NODE_3_53876_52401 or NODE_3_333738_335219 or NODE_5_69304_67850
   KEGG R05286; MetaNetX MNXR109457

38. Aldehyde:NAD+ oxidoreductase, EC 1.2.1.3, 1.1.1.70
   H2O + NAD + Perillaldehyde <-> 2 H+ + NADH + Perillic acid  (cytosol)
   Genes: NODE_1_898772_900193 or NODE_1_812523_814019 or NODE_11_68682_67147 or NODE_18_38505_39989 or NODE_18_48292_49734 or NODE_2_64487_62970 or NODE_2_403450_401999 or NODE_2_480556_482028 or NODE_3_359885_358416 or NODE_3_53876_52401 or NODE_3_333738_335219 or NODE_5_69304_67850
   KEGG R06366; MetaNetX MNXR110183

39. 1-octanal dehydrogenase (NAD+), EC 1.2.1.3, 1.1.1.70
   H2O + NAD + octanal <-> 2 H+ + NADH + octanoate  (cytosol)
   Genes: NODE_1_898772_900193 or NODE_1_812523_814019 or NODE_11_68682_67147 or NODE_18_38505_39989 or NODE_18_48292_49734 or NODE_2_64487_62970 or NODE_2_403450_401999 or NODE_2_480556_482028 or NODE_3_359885_358416 or NODE_3_53876_52401 or NODE_3_333738_335219 or NODE_5_69304_67850
   MetaNetX MNXR95760

40. fatty aldehyde dehydrogenase, EC 1.2.1.3, 1.1.1.70
   H2O + NAD + 1-Octanal <-> 2 H+ + NADH + octanoate  (cytosol)
   Genes: NODE_1_898772_900193 or NODE_1_812523_814019 or NODE_11_68682_67147 or NODE_18_38505_39989 or NODE_18_48292_49734 or NODE_2_64487_62970 or NODE_2_403450_401999 or NODE_2_480556_482028 or NODE_3_359885_358416 or NODE_3_53876_52401 or NODE_3_333738_335219 or NODE_5_69304_67850

41. didemethylcitalopram:oxygen oxidoreductase(deaminating)(flavin-containing), EC 1.4.3.4, 1.4.3.9
   H2O + O2 + Didemethylcitalopram -> H2O2 + NH3 + Citalopram aldehyde  (cytosol)
   Genes: NODE_1_816970_816386
   KEGG R08348; MetaNetX MNXR97217

42. Citalopram:oxygen oxidoreductase(deaminating)(flavin-containing), EC 1.4.3.4, 1.4.3.9
   H2O + O2 + Citalopram -> H2O2 + Citalopram aldehyde + (CH3)2NH  (cytosol)
   Genes: NODE_1_816970_816386
   KEGG R08346; MetaNetX MNXR111897

43. Demethylcitalopram:oxygen oxidoreductase(deaminating)(flavin-containing), EC 1.4.3.4, 1.4.3.9
   H2O + O2 + Demethylcitalopram -> H2O2 + Methanamine + Citalopram aldehyde  (cytosol)
   Genes: NODE_1_816970_816386
   KEGG R08347; MetaNetX MNXR111898

44. 3-Butyn-1-al:NAD+ oxidoreductase, EC 1.2.1.3, 1.1.1.70
   H2O + NAD + 3-Butyn-1-al <-> 2 H+ + NADH + 3-Butynoate  (cytosol)
   Genes: NODE_1_898772_900193 or NODE_1_812523_814019 or NODE_11_68682_67147 or NODE_18_38505_39989 or NODE_18_48292_49734 or NODE_2_64487_62970 or NODE_2_403450_401999 or NODE_2_480556_482028 or NODE_3_359885_358416 or NODE_3_53876_52401 or NODE_3_333738_335219 or NODE_5_69304_67850

Genes: NODE_1_898772_900193, NODE_1_812523_814019, NODE_1_1200312_1198969, NODE_11_68682_67147, NODE_18_38505_39989, NODE_18_48292_49734, NODE_2_64487_62970, NODE_2_403450_401999, NODE_2_480556_482028, NODE_3_359885_358416, NODE_3_53840_52395, NODE_3_333738_335219, NODE_5_69304_67850, NODE_5_43685_45118, NODE_7_271530_272981, NODE_1_898760_900190, NODE_1_1200318_1198972, NODE_1_904058_902646, NODE_18_48292_49737, NODE_3_359894_358437, NODE_3_53876_52401, NODE_5_43760_45118, NODE_1_816970_816386, NODE_1_817012_815132, NODE_1_898769_900193, NODE_2_64478_62970, NODE_3_359912_358443, NODE_5_69322_67883, NODE_5_62343_60784

Subsystem: aromatic biogenic amine degradation (bacteria)